Glutathione metabolism in Helicobacter mustelae (strain ATCC 43772 / LMG 18044 / NCTC 12198 / 12198)
Subsystem of Path2Models BMID000000141355, a genome-scale metabolic model of Helicobacter mustelae (strain ATCC 43772 / LMG 18044 / NCTC 12198 / 12198). It holds 12 reactions and 11 genes.
The model assigns no subsystems; reactions are grouped by the KEGG pathway of their KEGG reaction, so a group may be only a fragment of its pathway. Arrows are two-way because the pipeline did not curate directions.

- H(+) + 6-O-phosphono-D-glucono-1,5-lactone + NADPH <=> NADP(+) + beta-D-glucose 6-phosphate(2-) in the intracellular. D-glucose-6-phosphate:NADP+ 1-oxidoreductase (EC 1.1.1.49), encoded by HMU04960 or MetaCyc_GJBK_521_MONOMER.
- CO(2) + 2-oxoglutarate + NADPH <=> NADP(+) + isocitrate(3-) in the intracellular. Isocitrate:NADP+ oxidoreductase (decarboxylating) (EC 1.1.1.42), encoded by HMU04060.
- CO(2) + D-ribulose 5-phosphate(2-) + NADPH <=> 6-phosphonatooxy-D-gluconate + NADP(+) in the intracellular. 6-phospho-D-gluconate:NADP+ 2-oxidoreductase (decarboxylating) (EC 1.1.1.-, 1.1.1.44), no gene assigned.
- H2O + R-S-Glutathione <=> H(+) + R-S-Cysteinylglycine + L-glutamate in the intracellular. (5-Glutamyl)-peptide:amino-acid 5-glutamyltransferase (EC 2.3.2.2), encoded by HMU08020.
- H2O + R-S-Cysteinylglycine <=> S-alkyl-L-cysteine + glycine in the intracellular. R04951 (EC 3.4.11.1, 3.4.11.2, 3.4.11.23, 3.4.13.-), encoded by HMU06520 or HMU05860.
- H2O + L-cysteinylglycine <=> glycine + L-cysteine zwitterion in the intracellular. L-cysteinylglycine dipeptidase (EC 3.4.11.1, 3.4.11.2, 3.4.11.23, 3.4.13.-, 3.4.13.18, 3.4.13.3), encoded by HMU06520 or HMU05860 or MetaCyc_GJBK_612_MONOMER.
- H2O + glutathione <=> L-cysteinylglycine + L-glutamate in the intracellular. glutathione gamma-glutamylaminopeptidase (EC 2.3.2.2, 3.4.11.4, 3.4.19.13), encoded by HMU08020.
- H(+) + an L-amino acid + glutathione <=> 5-L-glutamyl amino acid + L-cysteinylglycine in the intracellular. glutathione:L-amino-acid 5-glutamyltransferase (EC 2.3.2.2), encoded by HMU08020 or MetaCyc_GJBK_828_MONOMER.
- H(+) + an L-amino acid + 5-oxo-L-prolinate <=> 5-L-glutamyl amino acid in the intracellular. (5-L-Glutamyl)-L-amino-acid 5-glutamyltransferase (cyclizing) (EC 2.3.2.4), no gene assigned.
- 2 H2O + ATP + 5-oxo-L-prolinate <=> H(+) + ADP + L-glutamate + phosphate in the intracellular. 5-oxo-L-proline amidohydrolase (ATP-hydrolysing) (EC 3.5.2.9), encoded by MetaCyc_GJBK_528_MONOMER.
- H(+) + glutathionylspermidinium(2+) + ADP + phosphate <=> spermidine(3+) + ATP + glutathione in the intracellular. gamma-L-glutamyl-L-cysteinyl-glycine:spermidine ligase (ADP-forming) (EC 6.3.1.8, 6.3.1.9), encoded by HMU06080 or MetaCyc_GJBK_634_MONOMER.
- spermidine(3+) + glutathione <=> glutathionylspermidinium(2+) + H2O in the intracellular. gamma-L-glutamyl-L-cysteinyl-glycine:spermidine amidase (EC 3.5.1.-, 3.5.1.78), encoded by HMU06080.

Genes: HMU04960, MetaCyc_GJBK_521_MONOMER, HMU08020, HMU04060, MetaCyc_GJBK_828_MONOMER, HMU06080, MetaCyc_GJBK_634_MONOMER, HMU06520, HMU05860, MetaCyc_GJBK_612_MONOMER, MetaCyc_GJBK_528_MONOMER